Carotenoid biosynthesis in Methylobacterium aquaticum
Subsystem of KBase model GCF_001548015.1, a genome-scale metabolic model of Methylobacterium aquaticum. It holds 3 reactions and 4 genes.
The model file names no subsystems; reactions are grouped by the subsystem or pathway that their identifiers have in BiGG, VMH, KEGG or MetaCyc, so a group may be only a fragment of its pathway.

1. Geranylgeranyl-diphosphate:geranylgeranyl-diphosphate geranylgeranyltransferase, EC 2.5.1.32, 2.5.1.99
   2 Geranylgeranyl diphosphate → PPi + H+ + Prephytoene diphosphate  (cytosol)
   Genes: Maq22A_RS22115 and Maq22A_RS01640 and Maq22A_RS08155 and Maq22A_RS22120

2. prephytoene diphosphate:geranylgeranyl-diphosphate geranylgeranyltransferase, EC 2.5.1.32
   Prephytoene diphosphate → PPi + H+ + 15-cis-Phytoene  (cytosol)
   Genes: Maq22A_RS22115 and Maq22A_RS01640 and Maq22A_RS08155 and Maq22A_RS22120

3. prephytoene diphosphate:geranylgeranyl-diphosphate geranylgeranyltransferase, EC 2.5.1.32
   Prephytoene diphosphate → PPi + H+ + Phytoene  (cytosol)
   Genes: Maq22A_RS22115 and Maq22A_RS01640 and Maq22A_RS08155 and Maq22A_RS22120

Genes: Maq22A_RS22115, Maq22A_RS01640, Maq22A_RS08155, Maq22A_RS22120